One subsystem of Path2Models BMID000000140491, a genome-scale metabolic model of Streptococcus pneumoniae serotype 2 (strain D39 / NCTC 7466): 27 reactions and 20 genes.
The model assigns no subsystems; reactions are grouped by the KEGG pathway of their KEGG reaction, so a group may be only a fragment of its pathway. Arrows are two-way because the pipeline did not curate directions.

- (6R)-5,10-methylenetetrahydrofolate + dUMP ⇌ dTMP + dihydrofolate(2-) in the intracellular. 5,10-Methylenetetrahydrofolate:dUMP C-methyltransferase (EC 2.1.1.45), encoded by SPD_0581 or MetaCyc_GIX6_581_MONOMER.
- H(+) + NADH(2-) + dihydrofolate(2-) ⇌ (6S)-5,6,7,8-tetrahydrofolate + NAD(+) in the intracellular. 5,6,7,8-tetrahydrofolate:NAD+ oxidoreductase (EC 1.5.1.3), encoded by SPD_1401.
- H(+) + NADH(2-) + folate ⇌ dihydrofolate(2-) + NAD(+) in the intracellular. dihydrofolate:NAD+ oxidoreductase (EC 1.5.1.3), encoded by SPD_1401.
- H(+) + dihydrofolate(2-) + NADPH ⇌ NADP(+) + (6S)-5,6,7,8-tetrahydrofolate in the intracellular. 5,6,7,8-tetrahydrofolate:NADP+ oxidoreductase (EC 1.5.1.3), encoded by SPD_1401 or MetaCyc_GIX6_1401_MONOMER.
- H(+) + NADPH + folate ⇌ dihydrofolate(2-) + NADP(+) in the intracellular. dihydrofolate:NADP+ oxidoreductase (EC 1.5.1.3), encoded by SPD_1401.
- H(+) + (6R)-5,10-methylenetetrahydrofolate + NADPH ⇌ 5-methyltetrahydrofolate(2-) + NADP(+) in the intracellular. 5-methyltetrahydrofolate:NADP+ oxidoreductase (EC 1.5.1.20, 1.7.99.5), encoded by SPD_0511.
- H(+) + NADH(2-) + (6R)-5,10-methylenetetrahydrofolate ⇌ 5-methyltetrahydrofolate(2-) + NAD(+) in the intracellular. 5-methyltetrahydrofolate:NAD+ oxidoreductase (EC 1.5.1.20), encoded by SPD_0511 or MetaCyc_GIX6_511_MONOMER.
- L-methionine zwitterion + (6S)-5,6,7,8-tetrahydrofolate ⇌ homocysteine zwitterion + 5-methyltetrahydrofolate(2-) in the intracellular. 5-Methyltetrahydrofolate:L-homocysteine S-methyltransferase (EC 2.1.1.13, 2.1.1.14), encoded by SPD_0510.
- 2 H(+) + 2 reduced ferredoxin + (6R)-5,10-methylenetetrahydrofolate ⇌ 2 oxidized ferredoxin + 5-methyltetrahydrofolate(2-) in the intracellular. 5-methyltetrahydrofolate:ferredoxin oxidoreductase (EC 1.5.7.1), encoded by SPD_0511.
- H(+) + 5-methyltetrahydrofolate(2-) + dimethyl sulfide ⇌ trimethylsulfonium + (6S)-5,6,7,8-tetrahydrofolate in the intracellular. Trimethylsulfonium:tetrahydrofolate N-methyltransferase (EC 2.1.1.19), no gene assigned.
- H(+) + N(2)-formyl-N(1)-(5-phospho-D-ribosyl)glycinamide(2-) + (6S)-5,6,7,8-tetrahydrofolate ⇌ 10-formyltetrahydrofolate(2-) + N(1)-(5-phospho-D-ribosyl)glycinamide(1-) in the intracellular. 10-Formyltetrahydrofolate:5'-phosphoribosylglycinamide formyltransferase (EC 2.1.2.2), encoded by SPD_0055 or SPD_0057 or SPD_1087 or MetaCyc_GIX6_55_MONOMER.
- 10-formyltetrahydrofolate(2-) + 5-amino-1-(5-phospho-D-ribosyl)imidazole-4-carboxamide(2-) ⇌ 5-formamido-1-(5-phospho-D-ribosyl)imidazole-4-carboxamide(2-) + (6S)-5,6,7,8-tetrahydrofolate in the intracellular. 10-Formyltetrahydrofolate:5'-phosphoribosyl-5-amino-4-imidazolecarboxamide formyltransferase (EC 2.1.2.3), encoded by SPD_0057 or SPD_0055 or SPD_1087 or MetaCyc_GIX6_57_MONOMER.
- (6R)-5,10-methylenetetrahydrofolate + H2O + glycine ⇌ L-serine + (6S)-5,6,7,8-tetrahydrofolate in the intracellular. 5,10-Methylenetetrahydrofolate:glycine hydroxymethyltransferase (EC 2.1.2.1), encoded by SPD_0910 or MetaCyc_GIX6_910_MONOMER.
- H2O + N(1)-(5-phospho-D-ribosyl)glycinamide(1-) + (6R)-5,10-methenyltetrahydrofolate ⇌ 2 H(+) + N(2)-formyl-N(1)-(5-phospho-D-ribosyl)glycinamide(2-) + (6S)-5,6,7,8-tetrahydrofolate in the intracellular. R04326 (EC 2.1.2.2), encoded by SPD_0055.
- (6S)-5,6,7,8-tetrahydrofolate + N-formylmethionyl-tRNA(fMet) ⇌ 10-formyltetrahydrofolate(2-) + Met-tRNA(Met) in the intracellular. 10-Formyltetrahydrofolate:L-methionyl-tRNA N-formyltransferase (EC 2.1.2.9), encoded by SPD_1545.
- H2O + (6R)-5,10-methenyltetrahydrofolate ⇌ H(+) + 10-formyltetrahydrofolate(2-) in the intracellular. 5,10-Methenyltetrahydrofolate 5-hydrolase (decyclizing) (EC 3.5.4.9, 6.3.4.3), encoded by SPD_0721 or MetaCyc_GIX6_721_MONOMER.
- ATP + formate + (6S)-5,6,7,8-tetrahydrofolate ⇌ 10-formyltetrahydrofolate(2-) + ADP + phosphate in the intracellular. Formate:tetrahydrofolate ligase (ADP-forming) (EC 3.5.4.9, 6.3.4.3), encoded by SPD_1087 or SPD_0055 or SPD_0057 or MetaCyc_GIX6_1087_MONOMER.
- H2O + 10-formyltetrahydrofolate(2-) ⇌ H(+) + formate + (6S)-5,6,7,8-tetrahydrofolate in the intracellular. 10-Formyltetrahydrofolate amidohydrolase (EC 3.5.1.10), no gene assigned.
- 2 H(+) + 2 NADH(2-) + folate ⇌ (6S)-5,6,7,8-tetrahydrofolate + 2 NAD(+) in the intracellular. 5,6,7,8-tetrahydrofolate:NAD+ oxidoreductase (EC 1.5.1.3), encoded by SPD_1401.
- (6R)-5,10-methylenetetrahydrofolate + NAD(+) ⇌ NADH(2-) + (6R)-5,10-methenyltetrahydrofolate in the intracellular. 5,10-methylenetetrahydrofolate:NAD+ oxidoreductase (EC 1.5.1.15, 1.5.1.5), encoded by SPD_0721 or MetaCyc_GIX6_721_MONOMER.
- (6R)-5,10-methylenetetrahydrofolate + NADP(+) ⇌ (6R)-5,10-methenyltetrahydrofolate + NADPH in the intracellular. 5,10-methylenetetrahydrofolate:NADP+ oxidoreductase (EC 1.5.1.5), encoded by SPD_0721 or MetaCyc_GIX6_721_MONOMER.
- H(+) + ATP + 5-Formyltetrahydrofolate ⇌ H(+) + (6R)-5,10-methenyltetrahydrofolate + ADP + phosphate in the intracellular. 5-Formyltetrahydrofolate cyclo-ligase (ADP-forming) (EC 6.3.3.2), encoded by SPD_1921.
- 2 H(+) + 5-formimidoyltetrahydrofolate(2-) ⇌ NH4(+) + (6R)-5,10-methenyltetrahydrofolate in the intracellular. 5-Formiminotetrahydrofolate ammonia-lyase (cyclizing) (EC 4.3.1.4), no gene assigned.
- NH4(+) + dihydrolipoylprotein + (6R)-5,10-methylenetetrahydrofolate ⇌ (6S)-5,6,7,8-tetrahydrofolate + S(8)-aminomethyldihydrolipoylprotein in the intracellular. S-aminomethyldihydrolipoylprotein:(6S)-tetrahydrofolate aminomethyltransferase (ammonia-forming) (EC 2.1.2.10), encoded by SPD_0910.
- 2 H(+) + 2 NADPH + folate ⇌ 2 NADP(+) + (6S)-5,6,7,8-tetrahydrofolate in the intracellular. 5,6,7,8-tetrahydrofolate:NADP+ oxidoreductase (EC 1.5.1.3), encoded by SPD_1401.
- D-alanine zwitterion + (6R)-5,10-methylenetetrahydrofolate + H2O ⇌ 2-methylserine zwitterion + (6S)-5,6,7,8-tetrahydrofolate in the intracellular. 5,10-Methylenetetrahydrofolate:D-alanine 2-hydroxymethyltransferase (EC 2.1.2.7), encoded by SPD_0910.
- glycine + 5-formimidoyltetrahydrofolate(2-) ⇌ N-formimidoylglycine zwitterion + (6S)-5,6,7,8-tetrahydrofolate in the intracellular. 5-Formiminotetrahydrofolate:glycine N-formiminotransferase (EC 2.1.2.4), encoded by MetaCyc_GIX6_1919_MONOMER.

Subsystem: One carbon pool by folate